Transport, extracellular in an organism or community that the file does not name (part 3 of 12)
Subsystem of iCHO3K_cho_generic_unblocked (LewisLabUCSD/iCHO3K), a genome-scale metabolic model of an organism or community that the file does not name. It holds 1784 reactions and 316 genes.
The model file names no subsystems; reactions are grouped by the subsystem or pathway that their identifiers have in BiGG, VMH, KEGG or MetaCyc, so a group may be only a fragment of its pathway.

306. L-serine/L-cysteine Na-dependent exchange (Ser-L in) (SERCYSNaEx)
   l-cysteine [cytosol] + sodium [extracellular space] + l-serine [extracellular space] -> l-cysteine [extracellular space] + sodium [cytosol] + l-serine [cytosol]
   Genes: 100763902

307. L-cysteine transport via sodium symport (CYSt4)
   l-cysteine [extracellular space] + sodium [extracellular space] -> l-cysteine [cytosol] + sodium [cytosol]
   Genes: 100769511 or 100769795

308. L-cysteine/L-threonine Na-dependent exchange (Thr-L in) (THRCYSNaEx)
   l-cysteine [cytosol] + sodium [extracellular space] + l-threonine [extracellular space] -> l-cysteine [extracellular space] + sodium [cytosol] + l-threonine [cytosol]
   Genes: 100763902

309. L-cysteine/L-threonine Na-dependent exchange (Cys-L in) (CYSTHRNaEx)
   l-cysteine [extracellular space] + sodium [extracellular space] + l-threonine [cytosol] -> l-cysteine [cytosol] + sodium [cytosol] + l-threonine [extracellular space]
   Genes: 100763902

310. Amino Acid-Polyamine-Organocation (APC) TCDB:2.A.3.8.1 (r1589)
   l-cysteine [cytosol] + l-serine [extracellular space] <-> l-cysteine [extracellular space] + l-serine [cytosol]
   Genes: 100768667

311. Amino Acid-Polyamine-Organocation (APC) TCDB:2.A.3.8.1 (r1600)
   l-cysteine [cytosol] + l-methionine [extracellular space] <-> l-cysteine [extracellular space] + l-methionine [cytosol]
   Genes: 100689315 and 100770731

312. Amino Acid-Polyamine-Organocation (APC) TCDB:2.A.3.8.1 (r1610)
   l-cysteine [cytosol] + l-tryptophan [extracellular space] <-> l-cysteine [extracellular space] + l-tryptophan [cytosol]
   Genes: 100768667

313. Amino Acid-Polyamine-Organocation (APC) TCDB:2.A.3.8.1 (r1627)
   l-cysteine [cytosol] + l-tyrosine [extracellular space] <-> l-cysteine [extracellular space] + l-tyrosine [cytosol]
   Genes: 100768667

314. Amino Acid-Polyamine-Organocation (APC) TCDB:2.A.3.8.1 (r1635)
   l-cysteine [extracellular space] + l-leucine [cytosol] <-> l-cysteine [cytosol] + l-leucine [extracellular space]
   Genes: 100768667 and 100689315

315. Amino Acid-Polyamine-Organocation (APC) TCDB:2.A.3.8.1 (r1636)
   l-cysteine [extracellular space] + l-proline [cytosol] <-> l-cysteine [cytosol] + l-proline [extracellular space]
   Genes: 100768667 and 100689315

316. Amino Acid-Polyamine-Organocation (APC) TCDB:2.A.3.8.1 (r1638)
   l-cysteine [extracellular space] + l-valine [cytosol] <-> l-cysteine [cytosol] + l-valine [extracellular space]
   Genes: 100768667 and 100689315

317. Amino Acid-Polyamine-Organocation (APC) TCDB:2.A.3.8.1 (r1639)
   l-cysteine [extracellular space] + l-threonine [cytosol] <-> l-cysteine [cytosol] + l-threonine [extracellular space]
   Genes: 100768667 and 100689315

318. Amino Acid-Polyamine-Organocation (APC) TCDB:2.A.3.8.1 (r1640)
   l-cysteine [extracellular space] + l-homoserine [cytosol] <-> l-cysteine [cytosol] + l-homoserine [extracellular space]
   Genes: 100768667 and 100689315

319. Amino Acid-Polyamine-Organocation (APC) TCDB:2.A.3.8.1 (r1641)
   l-cysteine [extracellular space] + l-isoleucine [cytosol] <-> l-cysteine [cytosol] + l-isoleucine [extracellular space]
   Genes: 100768667 and 100689315

320. Y+LAT2 Utilized transport (r1679)
   l-cysteine [cytosol] + glycine [extracellular space] + sodium [extracellular space] -> l-cysteine [extracellular space] + glycine [cytosol] + sodium [cytosol]
   Genes: 100760403 and 100689315

321. Y+LAT2 Utilized transport (r1792)
   l-cysteine [extracellular space] + glycine [cytosol] + sodium [extracellular space] -> l-cysteine [cytosol] + glycine [extracellular space] + sodium [cytosol]
   Genes: 100760403 and 100689315

322. Y+LAT2 Utilized transport (r1739)
   l-cysteine [cytosol] + l-methionine [extracellular space] + sodium [extracellular space] -> l-cysteine [extracellular space] + l-methionine [cytosol] + sodium [cytosol]
   Genes: 100760403 and 100689315

323. Y+LAT2 Utilized transport (r1796)
   l-cysteine [extracellular space] + l-methionine [cytosol] + sodium [extracellular space] -> l-cysteine [cytosol] + l-methionine [extracellular space] + sodium [cytosol]
   Genes: 100760403 and 100689315

324. Y+LAT2 Utilized transport (r1754)
   l-cysteine [cytosol] + sodium [extracellular space] + l-tryptophan [extracellular space] -> l-cysteine [extracellular space] + sodium [cytosol] + l-tryptophan [cytosol]
   Genes: 100760403 and 100689315

325. Y+LAT2 Utilized transport (r1797)
   l-cysteine [extracellular space] + sodium [extracellular space] + l-tryptophan [cytosol] -> l-cysteine [cytosol] + sodium [cytosol] + l-tryptophan [extracellular space]
   Genes: 100760403 and 100689315

326. Y+LAT2 Utilized transport (r1769)
   l-cysteine [cytosol] + sodium [extracellular space] + l-phenylalanine [extracellular space] -> l-cysteine [extracellular space] + sodium [cytosol] + l-phenylalanine [cytosol]
   Genes: 100760403 and 100689315

327. Y+LAT2 Utilized transport (r1798)
   l-cysteine [extracellular space] + sodium [extracellular space] + l-phenylalanine [cytosol] -> l-cysteine [cytosol] + sodium [cytosol] + l-phenylalanine [extracellular space]
   Genes: 100760403 and 100689315

328. Y+LAT2 Utilized transport (r1784)
   l-cysteine [cytosol] + sodium [extracellular space] + l-tyrosine [extracellular space] -> l-cysteine [extracellular space] + sodium [cytosol] + l-tyrosine [cytosol]
   Genes: 100760403 and 100689315

329. Y+LAT2 Utilized transport (r1799)
   l-cysteine [extracellular space] + sodium [extracellular space] + l-tyrosine [cytosol] -> l-cysteine [cytosol] + sodium [cytosol] + l-tyrosine [extracellular space]
   Genes: 100760403 and 100689315

330. Y+LAT2 Utilized transport (r1815)
   l-cysteine [cytosol] + l-leucine [extracellular space] + sodium [extracellular space] -> l-cysteine [extracellular space] + l-leucine [cytosol] + sodium [cytosol]
   Genes: 100760403 and 100689315

331. Y+LAT2 Utilized transport (r1800)
   l-cysteine [extracellular space] + l-leucine [cytosol] + sodium [extracellular space] -> l-cysteine [cytosol] + l-leucine [extracellular space] + sodium [cytosol]
   Genes: 100760403 and 100689315

332. Y+LAT2 Utilized transport (r1830)
   l-cysteine [cytosol] + sodium [extracellular space] + l-proline [extracellular space] -> l-cysteine [extracellular space] + sodium [cytosol] + l-proline [cytosol]
   Genes: 100760403 and 100689315

333. Y+LAT2 Utilized transport (r1801)
   l-cysteine [extracellular space] + sodium [extracellular space] + l-proline [cytosol] -> l-cysteine [cytosol] + sodium [cytosol] + l-proline [extracellular space]
   Genes: 100760403 and 100689315

334. Y+LAT2 Utilized transport (r1860)
   l-cysteine [cytosol] + sodium [extracellular space] + l-valine [extracellular space] -> l-cysteine [extracellular space] + sodium [cytosol] + l-valine [cytosol]
   Genes: 100760403 and 100689315

335. Y+LAT2 Utilized transport (r1803)
   l-cysteine [extracellular space] + sodium [extracellular space] + l-valine [cytosol] -> l-cysteine [cytosol] + sodium [cytosol] + l-valine [extracellular space]
   Genes: 100760403 and 100689315

336. Y+LAT2 Utilized transport (r1890)
   l-cysteine [cytosol] + l-homoserine [extracellular space] + sodium [extracellular space] -> l-cysteine [extracellular space] + l-homoserine [cytosol] + sodium [cytosol]
   Genes: 100760403 and 100689315

337. Y+LAT2 Utilized transport (r1805)
   l-cysteine [extracellular space] + l-homoserine [cytosol] + sodium [extracellular space] -> l-cysteine [cytosol] + l-homoserine [extracellular space] + sodium [cytosol]
   Genes: 100760403 and 100689315

338. Y+LAT2 Utilized transport (r1905)
   l-cysteine [cytosol] + l-isoleucine [extracellular space] + sodium [extracellular space] -> l-cysteine [extracellular space] + l-isoleucine [cytosol] + sodium [cytosol]
   Genes: 100760403 and 100689315

339. Y+LAT2 Utilized transport (r1806)
   l-cysteine [extracellular space] + l-isoleucine [cytosol] + sodium [extracellular space] -> l-cysteine [cytosol] + l-isoleucine [extracellular space] + sodium [cytosol]
   Genes: 100760403 and 100689315

340. Amino Acid-Polyamine-Organocation (APC) TCDB:2.A.3.8.15 (r2000)
   l-cysteine [cytosol] + l-lysinium(1+) [extracellular space] -> l-cysteine [extracellular space] + l-lysinium(1+) [cytosol]
   Genes: (100760403 or 100759612) and 100689315

341. Y+LAT2 Utilized transport (r1952)
   l-cysteine [extracellular space] + l-lysinium(1+) [cytosol] + sodium [extracellular space] -> l-cysteine [cytosol] + l-lysinium(1+) [extracellular space] + sodium [cytosol]
   Genes: 100760403 and 100689315

342. Amino Acid-Polyamine-Organocation (APC) TCDB:2.A.3.8.15 (r2032)
   l-cysteine [cytosol] + ornithine [extracellular space] -> l-cysteine [extracellular space] + ornithine [cytosol]
   Genes: (100760403 or 100759612) and 100689315

343. Y+LAT2 Utilized transport (r1954)
   l-cysteine [extracellular space] + sodium [extracellular space] + ornithine [cytosol] -> l-cysteine [cytosol] + sodium [cytosol] + ornithine [extracellular space]
   Genes: 100760403 and 100689315

344. Amino Acid-Polyamine-Organocation (APC) TCDB:2.A.3.8.15 (r2048)
   l-cysteine [cytosol] + l-histidine [extracellular space] -> l-cysteine [extracellular space] + l-histidine [cytosol]
   Genes: (100760403 or 100759612) and 100689315

345. Y+LAT2 Utilized transport (r1955)
   l-cysteine [extracellular space] + l-histidine [cytosol] + sodium [extracellular space] -> l-cysteine [cytosol] + l-histidine [extracellular space] + sodium [cytosol]
   Genes: 100760403 and 100689315

346. Amino Acid-Polyamine-Organocation (APC) TCDB:2.A.3.8.15 (r2064)
   l-citrulline [extracellular space] + l-cysteine [cytosol] -> l-citrulline [cytosol] + l-cysteine [extracellular space]
   Genes: (100760403 or 100759612) and 100689315

347. Amino Acid-Polyamine-Organocation (APC) TCDB:2.A.3.3.2 (r0817)
   l-citrulline [cytosol] <-> l-citrulline [extracellular space]
   Genes: 100772617

348. Amino Acid-Polyamine-Organocation (APC) TCDB:2.A.3.8.15 (r0946)
   ornithine [extracellular space] + l-citrulline [cytosol] <-> ornithine [cytosol] + l-citrulline [extracellular space]
   Genes: 100759612

349. Y+LAT2 Utilized transport (r1666)
   l-citrulline [cytosol] + l-lysinium(1+) [extracellular space] <-> l-citrulline [extracellular space] + l-lysinium(1+) [cytosol]
   Genes: 100760403 and 100689315

350. Y+LAT2 Utilized transport (r1671)
   l-citrulline [cytosol] + l-histidine [extracellular space] <-> l-citrulline [extracellular space] + l-histidine [cytosol]
   Genes: 100760403 and 100689315

351. Amino Acid-Polyamine-Organocation (APC) TCDB:2.A.3.8.15 (r2056)
   l-citrulline [extracellular space] + glycine [cytosol] -> l-citrulline [cytosol] + glycine [extracellular space]
   Genes: (100760403 or 100759612) and 100689315

352. Y+LAT2 Utilized transport (r1916)
   l-citrulline [cytosol] + glycine [extracellular space] + sodium [extracellular space] -> l-citrulline [extracellular space] + glycine [cytosol] + sodium [cytosol]
   Genes: 100760403 and 100689315

353. Amino Acid-Polyamine-Organocation (APC) TCDB:2.A.3.8.15 (r2058)
   l-citrulline [extracellular space] + l-glutamine [cytosol] -> l-citrulline [cytosol] + l-glutamine [extracellular space]
   Genes: (100760403 or 100759612) and 100689315

354. Y+LAT2 Utilized transport (r1921)
   l-alanine [extracellular space] + l-citrulline [cytosol] + sodium [extracellular space] -> l-alanine [cytosol] + l-citrulline [extracellular space] + sodium [cytosol]
   Genes: 100760403 and 100689315

355. Amino Acid-Polyamine-Organocation (APC) TCDB:2.A.3.8.15 (r2059)
   l-citrulline [extracellular space] + l-serine [cytosol] -> l-citrulline [cytosol] + l-serine [extracellular space]
   Genes: (100760403 or 100759612) and 100689315

356. Y+LAT2 Utilized transport (r1926)
   l-citrulline [cytosol] + l-glutamine [extracellular space] + sodium [extracellular space] -> l-citrulline [extracellular space] + l-glutamine [cytosol] + sodium [cytosol]
   Genes: 100760403 and 100689315

357. Amino Acid-Polyamine-Organocation (APC) TCDB:2.A.3.8.15 (r2060)
   l-citrulline [extracellular space] + l-methionine [cytosol] -> l-citrulline [cytosol] + l-methionine [extracellular space]
   Genes: (100760403 or 100759612) and 100689315

358. Y+LAT2 Utilized transport (r1931)
   l-citrulline [cytosol] + sodium [extracellular space] + l-serine [extracellular space] -> l-citrulline [extracellular space] + sodium [cytosol] + l-serine [cytosol]
   Genes: 100760403 and 100689315

359. Amino Acid-Polyamine-Organocation (APC) TCDB:2.A.3.8.15 (r2061)
   l-citrulline [extracellular space] + l-tryptophan [cytosol] -> l-citrulline [cytosol] + l-tryptophan [extracellular space]
   Genes: (100760403 or 100759612) and 100689315

360. Y+LAT2 Utilized transport (r1936)
   l-citrulline [cytosol] + l-methionine [extracellular space] + sodium [extracellular space] -> l-citrulline [extracellular space] + l-methionine [cytosol] + sodium [cytosol]
   Genes: 100760403 and 100689315

361. Amino Acid-Polyamine-Organocation (APC) TCDB:2.A.3.8.15 (r2062)
   l-citrulline [extracellular space] + l-phenylalanine [cytosol] -> l-citrulline [cytosol] + l-phenylalanine [extracellular space]
   Genes: (100760403 or 100759612) and 100689315

362. Y+LAT2 Utilized transport (r1941)
   l-citrulline [cytosol] + sodium [extracellular space] + l-tryptophan [extracellular space] -> l-citrulline [extracellular space] + sodium [cytosol] + l-tryptophan [cytosol]
   Genes: 100760403 and 100689315

363. Amino Acid-Polyamine-Organocation (APC) TCDB:2.A.3.8.15 (r2063)
   l-citrulline [extracellular space] + l-tyrosine [cytosol] -> l-citrulline [cytosol] + l-tyrosine [extracellular space]
   Genes: (100760403 or 100759612) and 100689315

364. Y+LAT2 Utilized transport (r1946)
   l-citrulline [cytosol] + sodium [extracellular space] + l-phenylalanine [extracellular space] -> l-citrulline [extracellular space] + sodium [cytosol] + l-phenylalanine [cytosol]
   Genes: 100760403 and 100689315

365. Amino Acid-Polyamine-Organocation (APC) TCDB:2.A.3.8.15 (r2065)
   l-citrulline [extracellular space] + l-leucine [cytosol] -> l-citrulline [cytosol] + l-leucine [extracellular space]
   Genes: (100760403 or 100759612) and 100689315

366. Y+LAT2 Utilized transport (r1951)
   l-citrulline [cytosol] + sodium [extracellular space] + l-tyrosine [extracellular space] -> l-citrulline [extracellular space] + sodium [cytosol] + l-tyrosine [cytosol]
   Genes: 100760403 and 100689315

367. Amino Acid-Polyamine-Organocation (APC) TCDB:2.A.3.8.15 (r2066)
   l-citrulline [extracellular space] + l-proline [cytosol] -> l-citrulline [cytosol] + l-proline [extracellular space]
   Genes: (100760403 or 100759612) and 100689315

368. Y+LAT2 Utilized transport (r1956)
   l-citrulline [cytosol] + l-cysteine [extracellular space] + sodium [extracellular space] -> l-citrulline [extracellular space] + l-cysteine [cytosol] + sodium [cytosol]
   Genes: 100760403 and 100689315

369. Amino Acid-Polyamine-Organocation (APC) TCDB:2.A.3.8.15 (r2067)
   l-asparagine [cytosol] + l-citrulline [extracellular space] -> l-asparagine [extracellular space] + l-citrulline [cytosol]
   Genes: (100760403 or 100759612) and 100689315

370. Y+LAT2 Utilized transport (r1969)
   l-asparagine [extracellular space] + sodium [extracellular space] + ornithine [cytosol] -> l-asparagine [cytosol] + sodium [cytosol] + ornithine [extracellular space]
   Genes: 100760403 and 100689315

371. Amino Acid-Polyamine-Organocation (APC) TCDB:2.A.3.8.15 (r2035)
   l-asparagine [cytosol] + ornithine [extracellular space] -> l-asparagine [extracellular space] + ornithine [cytosol]
   Genes: (100760403 or 100759612) and 100689315

372. Y+LAT2 Utilized transport (r1970)
   l-asparagine [extracellular space] + l-histidine [cytosol] + sodium [extracellular space] -> l-asparagine [cytosol] + l-histidine [extracellular space] + sodium [cytosol]
   Genes: 100760403 and 100689315

373. Amino Acid-Polyamine-Organocation (APC) TCDB:2.A.3.8.15 (r2051)
   l-asparagine [cytosol] + l-histidine [extracellular space] -> l-asparagine [extracellular space] + l-histidine [cytosol]
   Genes: (100760403 or 100759612) and 100689315

374. Y+LAT2 Utilized transport (r1971)
   l-asparagine [extracellular space] + l-citrulline [cytosol] + sodium [extracellular space] -> l-asparagine [cytosol] + l-citrulline [extracellular space] + sodium [cytosol]
   Genes: 100760403 and 100689315

375. Major Facilitator(MFS) TCDB:2.A.1.44.1 (r2532)
   l-asparagine [extracellular space] <-> l-asparagine [cytosol]
   Genes: 100757617

376. transport of L-Asparagine into the intestinal cells by ATB0 transporter (ASNATB0tc)
   l-asparagine [extracellular space] + chloride [extracellular space] + 2 sodium [extracellular space] <-> l-asparagine [cytosol] + chloride [cytosol] + 2 sodium [cytosol]
   Genes: 100751194

377. transport of L-Cysteine into the intestinal cells by ATB0 transporter (CYSATB0tc)
   chloride [extracellular space] + l-cysteine [extracellular space] + 2 sodium [extracellular space] <-> chloride [cytosol] + l-cysteine [cytosol] + 2 sodium [cytosol]
   Genes: 100751194

378. Transport of L-Glutamine into the intestinal cells by ATB0 transporter (GLNATB0tc)
   chloride [extracellular space] + l-glutamine [extracellular space] + 2 sodium [extracellular space] <-> chloride [cytosol] + l-glutamine [cytosol] + 2 sodium [cytosol]
   Genes: 100751194

379. Transport of L-Isoleucine into the intestinal cells by ATB0 and B0At3 transporters (ILEATB0tc)
   chloride [extracellular space] + l-isoleucine [extracellular space] + 2 sodium [extracellular space] <-> chloride [cytosol] + l-isoleucine [cytosol] + 2 sodium [cytosol]
   Genes: (100762871 and 100772257) or (100762871 and 100772552) or 100751194

380. Transport of L-Leucine into the intestinal cells by ATB0 and B0tc transporters (LEUATB0tc)
   chloride [extracellular space] + l-leucine [extracellular space] + 2 sodium [extracellular space] <-> chloride [cytosol] + l-leucine [cytosol] + 2 sodium [cytosol]
   Genes: (100762871 and 100772257) or (100762871 and 100772552) or 100751194

381. transport of L-Lysine into the intestinal cells by ATB0 transporter (LYSATB0tc)
   chloride [extracellular space] + l-lysinium(1+) [extracellular space] + 2 sodium [extracellular space] <-> chloride [cytosol] + l-lysinium(1+) [cytosol] + 2 sodium [cytosol]
   Genes: 100751194

382. transport of L-Methionine into the intestinal cells by ATB0 transporter (METATB0tc)
   chloride [extracellular space] + l-methionine [extracellular space] + 2 sodium [extracellular space] <-> chloride [cytosol] + l-methionine [cytosol] + 2 sodium [cytosol]
   Genes: 100751194

383. transport of L-Phenylalanine into the intestinal cells by ATB0 transporter (PHEATB0tc)
   chloride [extracellular space] + 2 sodium [extracellular space] + l-phenylalanine [extracellular space] <-> chloride [cytosol] + 2 sodium [cytosol] + l-phenylalanine [cytosol]
   Genes: 100751194

384. transport of L-Serine into the intestinal cells by ATB0 and B0AT3 transporters (SERATB0tc)
   chloride [extracellular space] + 2 sodium [extracellular space] + l-serine [extracellular space] <-> chloride [cytosol] + 2 sodium [cytosol] + l-serine [cytosol]
   Genes: (100762871 and 100772257) or (100762871 and 100772552) or 100751194

385. Transport of L-Threonine into the intestinal cells by ATB0 transporter (THRATB0tc)
   chloride [extracellular space] + 2 sodium [extracellular space] + l-threonine [extracellular space] <-> chloride [cytosol] + 2 sodium [cytosol] + l-threonine [cytosol]
   Genes: 100751194

386. transport of L-Tryptophan into the intestinal cells by ATB0 transporter (TRPATB0tc)
   chloride [extracellular space] + 2 sodium [extracellular space] + l-tryptophan [extracellular space] <-> chloride [cytosol] + 2 sodium [cytosol] + l-tryptophan [cytosol]
   Genes: 100751194

387. transport of L-Tyrosine into the intestinal cells by ATB0 transporter (TYRATB0tc)
   chloride [extracellular space] + 2 sodium [extracellular space] + l-tyrosine [extracellular space] <-> chloride [cytosol] + 2 sodium [cytosol] + l-tyrosine [cytosol]
   Genes: 100751194

388. transport of L-Valine into the intestinal cells by ATB0 and B0AT3 transporters (VALATB0tc)
   chloride [extracellular space] + 2 sodium [extracellular space] + l-valine [extracellular space] <-> chloride [cytosol] + 2 sodium [cytosol] + l-valine [cytosol]
   Genes: (100762871 and 100772257) or (100762871 and 100772552) or 100751194

389. transport of L-Valine by LAT1 in association with 4F2hc, across the apical surface of the memebranes and Amino Acid-Polyamine-Organocation (APC) TCDB:2.A.3.8.1 (VALLAT1tc)
   l-leucine [cytosol] + l-valine [extracellular space] <-> l-leucine [extracellular space] + l-valine [cytosol]
   Genes: 100768667 and 100689315

390. transport of L-Isoleucine by LAT1 in association with 4F2hc, across the apical surface of the memebranes and Amino Acid-Polyamine-Organocation (APC) TCDB:2.A.3.8.1 (ILELAT1tc)
   l-isoleucine [extracellular space] + l-leucine [cytosol] <-> l-isoleucine [cytosol] + l-leucine [extracellular space]
   Genes: 100768667 and 100689315

391. transport of L-Isoleucine into the cell and efflux of L-Phenylalanine out of the cell by LAT2 on the basolateral surfaces of kidney and intestine and Amino Acid-Polyamine-Organocation (APC) TCDB:2.A.3.8.1 (ILEPHELAT2tc)
   l-isoleucine [extracellular space] + l-phenylalanine [cytosol] <-> l-isoleucine [cytosol] + l-phenylalanine [extracellular space]
   Genes: 100770731 and 100689315

392. L-isoleucine transport in via sodium symport (ILEt4)
   l-isoleucine [extracellular space] + sodium [extracellular space] <-> l-isoleucine [cytosol] + sodium [cytosol]
   Genes: 100758864 or (100762288 and 100772257) or (100762288 and 100772552)

393. L-isoleucine transport via diffusion (extracellular to cytosol) (ILEtec)
   l-isoleucine [extracellular space] <-> l-isoleucine [cytosol]
   Genes: 100757617 or 100767730

394. Amino Acid-Polyamine-Organocation (APC) TCDB:2.A.3.8.1 (r1557)
   glycine [extracellular space] + l-isoleucine [cytosol] <-> glycine [cytosol] + l-isoleucine [extracellular space]
   Genes: 100768667

395. glycine reversible transport via proton symport (GLYt2r)
   glycine [extracellular space] + H+ [extracellular space] <-> glycine [cytosol] + H+ [cytosol]
   Genes: 100765800 or 100766093 or 100759799

396. hydrolysis of leucylglycine (LEUGLYHYc), EC 3.4.11.1
   h2o + leucylglycine <-> glycine + l-leucine  (cytosol)

397. D-Serine/Glycine reversible exchange (SERDGLYexR)
   glycine [cytosol] + d-serine [extracellular space] <-> glycine [extracellular space] + d-serine [cytosol]
   Genes: 100689315 and 100769905

398. glycine transport via sodium symport (GLYt4)
   glycine [extracellular space] + sodium [extracellular space] -> glycine [cytosol] + sodium [cytosol]
   Genes: 100769511 or 100689188 or 100769795

399. L-Serine/Glycine reversible exchange (SERGLYexR)
   glycine [cytosol] + l-serine [extracellular space] <-> glycine [extracellular space] + l-serine [cytosol]
   Genes: 100769905 and 100689315

400. L-threonine/glycine reversible exchange (THRGLYexR)
   glycine [cytosol] + l-threonine [extracellular space] <-> glycine [extracellular space] + l-threonine [cytosol]
   Genes: 100689315 and 100769905

401. Amino Acid-Polyamine-Organocation (APC) TCDB:2.A.3.8.1 (r1544)
   l-glutamine [cytosol] + glycine [extracellular space] <-> l-glutamine [extracellular space] + glycine [cytosol]
   Genes: 100768667

402. L-serine/L-glutamine Na-dependent exchange (Gln-L in) (GLNSERNaEx)
   l-glutamine [extracellular space] + sodium [extracellular space] + l-serine [cytosol] -> l-glutamine [cytosol] + sodium [cytosol] + l-serine [extracellular space]
   Genes: 100763902

403. Glutamine transport (Na, H coupled) (GLNtN1)
   l-glutamine [extracellular space] + H+ [cytosol] + sodium [extracellular space] <-> l-glutamine [cytosol] + H+ [extracellular space] + sodium [cytosol]
   Genes: 100767098 or 100754504

404. D-Serine/Glutamine reversible exchange (SERDGLNexR)
   l-glutamine [cytosol] + d-serine [extracellular space] <-> l-glutamine [extracellular space] + d-serine [cytosol]
   Genes: 100689315 and 100769905

405. L-glutamine transport via sodium symport (GLNt4)
   l-glutamine [extracellular space] + sodium [extracellular space] -> l-glutamine [cytosol] + sodium [cytosol]
   Genes: 100769511 or 100689188 or 100769795

406. L-Serine/Glutamine reversible exchange (SERGLNexR)
   l-glutamine [cytosol] + l-serine [extracellular space] <-> l-glutamine [extracellular space] + l-serine [cytosol]
   Genes: 100689315 and 100769905

407. L-threonine/L-glutamine Na-dependent exchange (Gln-L in) (GLNTHRNaEx)
   l-glutamine [extracellular space] + sodium [extracellular space] + l-threonine [cytosol] -> l-glutamine [cytosol] + sodium [cytosol] + l-threonine [extracellular space]
   Genes: 100763902

408. L-serine/L-glutamine Na-dependent exchange (Ser-L in) (SERGLNNaEx)
   l-glutamine [cytosol] + sodium [extracellular space] + l-serine [extracellular space] -> l-glutamine [extracellular space] + sodium [cytosol] + l-serine [cytosol]
   Genes: 100763902

409. L-threonine/glycine reversible exchange (THRGLNexR)
   l-glutamine [cytosol] + l-threonine [extracellular space] <-> l-glutamine [extracellular space] + l-threonine [cytosol]
   Genes: 100689315 and 100769905

410. Amino Acid-Polyamine-Organocation (APC) TCDB:2.A.3.8.1 (r1573)
   l-glutamine [extracellular space] + l-methionine [cytosol] <-> l-glutamine [cytosol] + l-methionine [extracellular space]
   Genes: 100768667

411. L-threonine/L-glutamine Na-dependent exchange (Thr-L in) (THRGLNNaEx)
   l-glutamine [cytosol] + sodium [extracellular space] + l-threonine [extracellular space] -> l-glutamine [extracellular space] + sodium [cytosol] + l-threonine [cytosol]
   Genes: 100763902

412. Amino Acid-Polyamine-Organocation (APC) TCDB:2.A.3.8.1 (r1574)
   l-glutamine [extracellular space] + l-tryptophan [cytosol] <-> l-glutamine [cytosol] + l-tryptophan [extracellular space]
   Genes: 100768667

413. Amino Acid-Polyamine-Organocation (APC) TCDB:2.A.3.8.1 (r1575)
   l-glutamine [extracellular space] + l-phenylalanine [cytosol] <-> l-glutamine [cytosol] + l-phenylalanine [extracellular space]
   Genes: 100689315 and 100770731

414. Amino Acid-Polyamine-Organocation (APC) TCDB:2.A.3.8.1 (r1576)
   l-glutamine [extracellular space] + l-tyrosine [cytosol] <-> l-glutamine [cytosol] + l-tyrosine [extracellular space]
   Genes: 100768667

415. Amino Acid-Polyamine-Organocation (APC) TCDB:2.A.3.8.1 (r1578)
   l-glutamine [extracellular space] + l-leucine [cytosol] <-> l-glutamine [cytosol] + l-leucine [extracellular space]
   Genes: 100768667

416. Amino Acid-Polyamine-Organocation (APC) TCDB:2.A.3.8.1 (r1579)
   l-glutamine [extracellular space] + l-proline [cytosol] <-> l-glutamine [cytosol] + l-proline [extracellular space]
   Genes: 100768667

417. Amino Acid-Polyamine-Organocation (APC) TCDB:2.A.3.8.1 (r1581)
   l-glutamine [extracellular space] + l-valine [cytosol] <-> l-glutamine [cytosol] + l-valine [extracellular space]
   Genes: 100768667

418. Amino Acid-Polyamine-Organocation (APC) TCDB:2.A.3.8.1 (r1583)
   l-glutamine [extracellular space] + l-homoserine [cytosol] <-> l-glutamine [cytosol] + l-homoserine [extracellular space]
   Genes: 100768667

419. Amino Acid-Polyamine-Organocation (APC) TCDB:2.A.3.8.1 (r1584)
   l-glutamine [extracellular space] + l-isoleucine [cytosol] <-> l-glutamine [cytosol] + l-isoleucine [extracellular space]
   Genes: 100768667

420. Y+LAT2 Utilized transport (r1673)
   l-glutamine [cytosol] + glycine [extracellular space] + sodium [extracellular space] -> l-glutamine [extracellular space] + glycine [cytosol] + sodium [cytosol]
   Genes: 100760403 and 100689315

421. Y+LAT2 Utilized transport (r1702)
   l-glutamine [extracellular space] + glycine [cytosol] + sodium [extracellular space] -> l-glutamine [cytosol] + glycine [extracellular space] + sodium [cytosol]
   Genes: 100760403 and 100689315

422. Y+LAT2 Utilized transport (r1734)
   l-glutamine [cytosol] + l-methionine [extracellular space] + sodium [extracellular space] -> l-glutamine [extracellular space] + l-methionine [cytosol] + sodium [cytosol]
   Genes: 100760403 and 100689315

423. Y+LAT2 Utilized transport (r1705)
   l-glutamine [extracellular space] + l-methionine [cytosol] + sodium [extracellular space] -> l-glutamine [cytosol] + l-methionine [extracellular space] + sodium [cytosol]
   Genes: 100760403 and 100689315

424. Y+LAT2 Utilized transport (r1749)
   l-glutamine [cytosol] + sodium [extracellular space] + l-tryptophan [extracellular space] -> l-glutamine [extracellular space] + sodium [cytosol] + l-tryptophan [cytosol]
   Genes: 100760403 and 100689315

425. Y+LAT2 Utilized transport (r1706)
   l-glutamine [extracellular space] + sodium [extracellular space] + l-tryptophan [cytosol] -> l-glutamine [cytosol] + sodium [cytosol] + l-tryptophan [extracellular space]
   Genes: 100760403 and 100689315

426. Y+LAT2 Utilized transport (r1764)
   l-glutamine [cytosol] + sodium [extracellular space] + l-phenylalanine [extracellular space] -> l-glutamine [extracellular space] + sodium [cytosol] + l-phenylalanine [cytosol]
   Genes: 100760403 and 100689315

427. Y+LAT2 Utilized transport (r1707)
   l-glutamine [extracellular space] + sodium [extracellular space] + l-phenylalanine [cytosol] -> l-glutamine [cytosol] + sodium [cytosol] + l-phenylalanine [extracellular space]
   Genes: 100760403 and 100689315

428. Y+LAT2 Utilized transport (r1779)
   l-glutamine [cytosol] + sodium [extracellular space] + l-tyrosine [extracellular space] -> l-glutamine [extracellular space] + sodium [cytosol] + l-tyrosine [cytosol]
   Genes: 100760403 and 100689315

429. Y+LAT2 Utilized transport (r1708)
   l-glutamine [extracellular space] + sodium [extracellular space] + l-tyrosine [cytosol] -> l-glutamine [cytosol] + sodium [cytosol] + l-tyrosine [extracellular space]
   Genes: 100760403 and 100689315

430. Y+LAT2 Utilized transport (r1809)
   l-glutamine [cytosol] + l-leucine [extracellular space] + sodium [extracellular space] -> l-glutamine [extracellular space] + l-leucine [cytosol] + sodium [cytosol]
   Genes: 100760403 and 100689315

431. Y+LAT2 Utilized transport (r1710)
   l-glutamine [extracellular space] + l-leucine [cytosol] + sodium [extracellular space] -> l-glutamine [cytosol] + l-leucine [extracellular space] + sodium [cytosol]
   Genes: 100760403 and 100689315

432. Y+LAT2 Utilized transport (r1824)
   l-glutamine [cytosol] + sodium [extracellular space] + l-proline [extracellular space] -> l-glutamine [extracellular space] + sodium [cytosol] + l-proline [cytosol]
   Genes: 100760403 and 100689315

433. Y+LAT2 Utilized transport (r1711)
   l-glutamine [extracellular space] + sodium [extracellular space] + l-proline [cytosol] -> l-glutamine [cytosol] + sodium [cytosol] + l-proline [extracellular space]
   Genes: 100760403 and 100689315

434. Y+LAT2 Utilized transport (r1854)
   l-glutamine [cytosol] + sodium [extracellular space] + l-valine [extracellular space] -> l-glutamine [extracellular space] + sodium [cytosol] + l-valine [cytosol]
   Genes: 100760403 and 100689315

435. Y+LAT2 Utilized transport (r1713)
   l-glutamine [extracellular space] + sodium [extracellular space] + l-valine [cytosol] -> l-glutamine [cytosol] + sodium [cytosol] + l-valine [extracellular space]
   Genes: 100760403 and 100689315

436. Y+LAT2 Utilized transport (r1884)
   l-glutamine [cytosol] + l-homoserine [extracellular space] + sodium [extracellular space] -> l-glutamine [extracellular space] + l-homoserine [cytosol] + sodium [cytosol]
   Genes: 100760403 and 100689315

437. Y+LAT2 Utilized transport (r1715)
   l-glutamine [extracellular space] + l-homoserine [cytosol] + sodium [extracellular space] -> l-glutamine [cytosol] + l-homoserine [extracellular space] + sodium [cytosol]
   Genes: 100760403 and 100689315

438. Y+LAT2 Utilized transport (r1899)
   l-glutamine [cytosol] + l-isoleucine [extracellular space] + sodium [extracellular space] -> l-glutamine [extracellular space] + l-isoleucine [cytosol] + sodium [cytosol]
   Genes: 100760403 and 100689315

439. Y+LAT2 Utilized transport (r1716)
   l-glutamine [extracellular space] + l-isoleucine [cytosol] + sodium [extracellular space] -> l-glutamine [cytosol] + l-isoleucine [extracellular space] + sodium [cytosol]
   Genes: 100760403 and 100689315

440. Amino Acid-Polyamine-Organocation (APC) TCDB:2.A.3.8.15 (r1994)
   l-glutamine [cytosol] + l-lysinium(1+) [extracellular space] -> l-glutamine [extracellular space] + l-lysinium(1+) [cytosol]
   Genes: (100760403 or 100759612) and 100689315

441. Y+LAT2 Utilized transport (r1922)
   l-glutamine [extracellular space] + l-lysinium(1+) [cytosol] + sodium [extracellular space] -> l-glutamine [cytosol] + l-lysinium(1+) [extracellular space] + sodium [cytosol]
   Genes: 100760403 and 100689315

442. Amino Acid-Polyamine-Organocation (APC) TCDB:2.A.3.8.15 (r2026)
   l-glutamine [cytosol] + ornithine [extracellular space] -> l-glutamine [extracellular space] + ornithine [cytosol]
   Genes: (100760403 or 100759612) and 100689315

443. Y+LAT2 Utilized transport (r1924)
   l-glutamine [extracellular space] + sodium [extracellular space] + ornithine [cytosol] -> l-glutamine [cytosol] + sodium [cytosol] + ornithine [extracellular space]
   Genes: 100760403 and 100689315

444. Amino Acid-Polyamine-Organocation (APC) TCDB:2.A.3.8.15 (r2042)
   l-glutamine [cytosol] + l-histidine [extracellular space] -> l-glutamine [extracellular space] + l-histidine [cytosol]
   Genes: (100760403 or 100759612) and 100689315

445. Y+LAT2 Utilized transport (r1925)
   l-glutamine [extracellular space] + l-histidine [cytosol] + sodium [extracellular space] -> l-glutamine [cytosol] + l-histidine [extracellular space] + sodium [cytosol]
   Genes: 100760403 and 100689315

446. Y+LAT2 Utilized transport (r1670)
   l-histidine [cytosol] + ornithine [extracellular space] <-> l-histidine [extracellular space] + ornithine [cytosol]
   Genes: 100760403 and 100689315

447. Amino Acid-Polyamine-Organocation (APC) TCDB:2.A.3.8.15 (r2040)
   glycine [cytosol] + l-histidine [extracellular space] -> glycine [extracellular space] + l-histidine [cytosol]
   Genes: (100760403 or 100759612) and 100689315

448. Amino Acid-Polyamine-Organocation (APC) TCDB:2.A.3.8.1 (r1547)
   glycine [extracellular space] + l-tryptophan [cytosol] <-> glycine [cytosol] + l-tryptophan [extracellular space]
   Genes: 100768667

449. Amino Acid-Polyamine-Organocation (APC) TCDB:2.A.3.8.1 (r1548)
   glycine [extracellular space] + l-phenylalanine [cytosol] <-> glycine [cytosol] + l-phenylalanine [extracellular space]
   Genes: 100689315 and 100770731

450. Amino Acid-Polyamine-Organocation (APC) TCDB:2.A.3.8.1 (r1549)
   glycine [extracellular space] + l-tyrosine [cytosol] <-> glycine [cytosol] + l-tyrosine [extracellular space]
   Genes: 100768667

451. Amino Acid-Polyamine-Organocation (APC) TCDB:2.A.3.8.1 (r1551)
   glycine [extracellular space] + l-leucine [cytosol] <-> glycine [cytosol] + l-leucine [extracellular space]
   Genes: 100768667

452. Amino Acid-Polyamine-Organocation (APC) TCDB:2.A.3.8.1 (r1554)
   glycine [extracellular space] + l-valine [cytosol] <-> glycine [cytosol] + l-valine [extracellular space]
   Genes: 100768667